One subsystem of ZS_bin_16_pep (JianfengLiu1/Biohydrogen_GEMs_iMeta), a genome-scale metabolic model of an organism or community that the file does not name: 4 reactions and 3 genes.
The model file names no subsystems; reactions are grouped by the subsystem or pathway that their identifiers have in BiGG, VMH, KEGG or MetaCyc, so a group may be only a fragment of its pathway.

1. Formaldehyde extrusion  pp
   Formaldehyde [cytosol] + H+ [periplasm] => Formaldehyde [periplasm] + H+ [cytosol]
   Genes: ZS_bin_16_GM000330

2. Indole 3 acetic acid export  periplasm
   H+ [periplasm] + Indole 3 acetate [cytosol] => H+ [cytosol] + Indole 3 acetate [periplasm]

3. Phenylethanol extrusiont via ABC system
   ATP [cytosol] + H2O [cytosol] + Phenylethyl alcohol [cytosol] => ADP [cytosol] + H+ [cytosol] + Phenylethyl alcohol [extracellular space] + Phosphate [cytosol]
   Genes: ZS_bin_16_GM000205

4. Toluene  transport out via proton antiport  cytosolperiplasm
   H+ [periplasm] + Toluene [cytosol] => H+ [cytosol] + Toluene [periplasm]
   Genes: ZS_bin_16_GM000027

Subsystem: Transport, solvent extrusion